Pathway: Virion - Bacteriophage lambda - Enterobacter sp. DSM 30060
KEGG pathway ens03258
Organism: Enterobacter sp. DSM 30060 (Prokaryotes > Bacteria > Enterobacteria > Enterobacter)
Genes are placed on KEGG's reference pathway by orthology. The organism may not use every step.
Class: Genetic Information Processing > Information processing in viruses

Genes:
HWQ15_20270: phage tail tape measure protein [K26972]
HWQ15_20260: phage tail protein [K26973]
HWQ15_20250: C40 family peptidase [K26975]
HWQ15_18335: phage minor tail protein L
HWQ15_20255: phage minor tail protein L
HWQ15_22650: phage minor tail protein L #
